One subsystem of Generated from BioCyc Pathway/Genome Database (eriwitt/SBMLComp), a genome-scale metabolic model of an organism or community that the file does not name: 5 reactions and 2 genes.
The model file names no subsystems; reactions are grouped by the subsystem or pathway that their identifiers have in BiGG, VMH, KEGG or MetaCyc, so a group may be only a fragment of its pathway.

1. 3-(7'-methylthio)heptylmalate oxidoreductase (decarboxylating), EC 1.1.1.85
   3-[(7'-methylthio)heptyl]malate + NAD+ -> 10-(methylthio)-2-oxodecanoate + CO2 + NADH  (CCO-CYTOSOL)
   Genes: (Sfum_2989) or (Sfum_3031)

2. 3-(6'-methylthio)hexylmalate oxidoreductase (decarboxylating), EC 1.1.1.85
   3-[(6'-methylthio)hexyl]malate + NAD+ -> 9-(methylthio)-2-oxononanoate + CO2 + NADH  (CCO-CYTOSOL)
   Genes: (Sfum_2989) or (Sfum_3031)

3. 3-(5'-methylthio)pentylmalate oxidoreductase (decarboxylating), EC 1.1.1.85
   3-[(5'-methylthio)pentyl]malate + NAD+ -> 8-(methylthio)-2-oxooctanoate + CO2 + NADH  (CCO-CYTOSOL)
   Genes: (Sfum_2989) or (Sfum_3031)

4. 3-(4'-methylthio)butylmalate oxidoreductase (decarboxylating), EC 1.1.1.85
   3-[(4'-methylthio)butyl]malate + NAD+ -> 7-(methylthio)-2-oxoheptanoate + CO2 + NADH  (CCO-CYTOSOL)
   Genes: (Sfum_2989) or (Sfum_3031)

5. 3-(3'-methylthio)propylmalate oxidoreductase (decarboxylating), EC 1.1.1.85
   3-[(3'-methylthio)propyl]malate + NAD+ -> 6-(methylthio)-2-oxohexanoate + CO2 + NADH  (CCO-CYTOSOL)
   Genes: (Sfum_2989) or (Sfum_3031)

Subsystem: Glucosinolate biosynthesis